Reactions with no subsystem in Rickettsia canadensis str. CA410
Subsystem of Path2Models BMID000000140360, a genome-scale metabolic model of Rickettsia canadensis str. CA410. It holds 7 reactions and 13 genes.

1. succinate:acceptor oxidoreductase, EC 1.3.99.1
   AH2 + fumarate(2-) <=> succinate(2-) + an oxidized electron acceptor  (intracellular)
   Genes: RCA_00200 or RCA_00625 or RCA_00635 or RCA_00640

2. citrate hydroxymutase, EC 4.2.1.3
   isocitrate(3-) <=> citrate  (intracellular)
   Genes: RCA_04720

3. citrate oxaloacetate-lyase (forming acetate from the pro-S carboxymethyl group of citrate), EC 4.1.3.6
   citrate <=> acetate + oxaloacetate  (intracellular)
   Genes: RCA_05020

4. pyruvate:NAD+ 2-oxidoreductase (CoA-acetylating), EC 1.2.1.-, 1.2.1.51, 1.2.4.1, 1.8.1.4, 2.3.1.12
   CoA + pyruvate + NAD(+) <=> NADH(2-) + CO(2) + acetyl-CoA(4-)  (intracellular)
   Genes: RCA_01420 or RCA_01425 or RCA_02335 or RCA_02515 or RCA_04750

5. 2-Oxoglutarate dehydrogenase complex, EC 1.2.1.52, 1.2.4.2, 1.8.1.4, 2.3.1.61
   CoA + 2-oxoglutarate + NAD(+) <=> NADH(2-) + CO(2) + succinyl-CoA(5-)  (intracellular)
   Genes: RCA_00910 or RCA_00915 or RCA_02335 or RCA_04750

6. 2-oxoglutarate:[dihydrolipoyllysine-residue succinyltransferase]-lipoyllysine 2-oxidoreductase (decarboxylating, acceptor-succinylating), EC 1.2.4.2
   2 H(+) + 2-oxoglutarate + Enzyme N6-(lipoyl)lysine <=> CO(2) + [Dihydrolipoyllysine-residue succinyltransferase] S-succinyldihydrolipoyllysine  (intracellular)
   Genes: RCA_00910 or RCA_00915 or RCA_02335 or RCA_04750

7. BIOMASS_REACTION
   glycine + L-tyrosine zwitterion + L-aspartate(1-) + L-lysinium(1+) + L-threonine zwitterion + L-isoleucine zwitterion + L-leucine zwitterion + L-valine zwitterion + L-argininium(1+) + L-asparagine zwitterion + glutamate(1-) + L-glutamine zwitterion + L-proline + L-histidine zwitterion + L-alanine zwitterion + L-serine + L-cysteine zwitterion + L-methionine zwitterion + L-phenylalanine + L-tryptophan zwitterion + AMP + GMP(3-) + CMP + UMP(2-) + dAMP + dGMP(2-) + dCMP(2-) + dTMP + glycogen + ATP => ADP + phosphate + biomass  (biomass)

Genes: RCA_00200, RCA_00625, RCA_00635, RCA_00640, RCA_04720, RCA_01420, RCA_01425, RCA_02335, RCA_02515, RCA_04750, RCA_00910, RCA_00915, RCA_05020